One subsystem of AGORA2 Leuconostoc mesenteroides ERR2221167, a genome-scale metabolic model of Leuconostoc mesenteroides ERR2221167, version 2.01: 12 reactions and 10 genes.
Reactions are grouped by the subsystem they have in other AGORA2 strains.

1. 4-amino-4-deoxychorismate synthase, EC 2.6.1.85
   chorismate + L-glutamine -> 4-amino-4-deoxychorismate + L-glutamate  (cytoplasm)
   Genes: ERR2221167.contigs.RAST.CDS.333

2. dihydrofolate synthase, EC 6.3.2.12
   ATP + Dihydropteroate + L-glutamate -> ADP + 7,8-Dihydrofolate + proton + hydrogenphosphate  (cytoplasm)
   Genes: (ERR2221167.contigs.RAST.CDS.1387 or ERR2221167.contigs.RAST.CDS.1663) and (ERR2221167.contigs.RAST.CDS.1663 or ERR2221167.contigs.RAST.CDS.1387)

3. dihydrofolate reductase, EC 1.5.1.3
   7,8-Dihydrofolate + Nicotinamide adenine dinucleotide phosphate <-> Folate + Nicotinamide adenine dinucleotide phosphate - reduced  (cytoplasm)
   Genes: ERR2221167.contigs.RAST.CDS.1686 or ERR2221167.contigs.RAST.CDS.83

4. Dihydrofolate Reductase, EC 1.5.1.3
   7,8-Dihydrofolate + proton + Nicotinamide adenine dinucleotide phosphate - reduced <-> Nicotinamide adenine dinucleotide phosphate + 5,6,7,8-Tetrahydrofolate  (cytoplasm)
   Genes: ERR2221167.contigs.RAST.CDS.83 or ERR2221167.contigs.RAST.CDS.1686

5. TetrahydrofolateL-glutamate gamma-ligase (ADP-forming), EC 6.3.2.17
   ATP + L-glutamate + 5,6,7,8-Tetrahydrofolate -> ADP + proton + hydrogenphosphate + Tetrahydrofolyl-[Glu](2)  (cytoplasm)
   Genes: (ERR2221167.contigs.RAST.CDS.1387 or ERR2221167.contigs.RAST.CDS.1663) and (ERR2221167.contigs.RAST.CDS.1387 or ERR2221167.contigs.RAST.CDS.1663)

6. Formate-Tetrahydrofolate Ligase, EC 6.3.2.17
   ATP + Formate + 5,6,7,8-Tetrahydrofolate -> 10-Formyltetrahydrofolate + ADP + hydrogenphosphate  (cytoplasm)
   Genes: ERR2221167.contigs.RAST.CDS.1631

7. Folylpolyglutamate Synthetase (10Fthf), EC 6.3.2.17
   10-Formyltetrahydrofolate + ATP + 4 L-glutamate -> 10-formyltetrahydrofolate-[Glu](5) + ADP + 3 Water + proton + hydrogenphosphate  (cytoplasm)
   Genes: (ERR2221167.contigs.RAST.CDS.1663 or ERR2221167.contigs.RAST.CDS.1387) and (ERR2221167.contigs.RAST.CDS.1387 or ERR2221167.contigs.RAST.CDS.1663)

8. Methenyltetrahydrofolate Cyclohydrolase, EC 3.5.4.9
   Water + 5,10-Methenyltetrahydrofolate <-> 10-Formyltetrahydrofolate + proton  (cytoplasm)
   Genes: ERR2221167.contigs.RAST.CDS.1631 or (ERR2221167.contigs.RAST.CDS.1392 and ERR2221167.contigs.RAST.CDS.1392)

9. Meso-diaminopimelate D-dehydrogenase, EC 1.4.1.16
   meso-2,6-Diaminoheptanedioate + Water + Nicotinamide adenine dinucleotide phosphate <-> proton + L-2-Amino-6-oxopimelate + Nicotinamide adenine dinucleotide phosphate - reduced + Ammonium  (cytoplasm)

10. 5-Formethyltetrahydrofolate Cyclo-Ligase, EC 6.3.3.2
   5-formyltetrahydrofolate(2-) + ATP -> ADP + 5,10-Methenyltetrahydrofolate + hydrogenphosphate  (cytoplasm)
   Genes: ERR2221167.contigs.RAST.CDS.31 or ERR2221167.contigs.RAST.CDS.1718

11. Methylenetetrahydrofolate Dehydrogenase (NADP), EC 1.5.1.5
   5,10-Methylenetetrahydrofolate + Nicotinamide adenine dinucleotide phosphate <-> 5,10-Methenyltetrahydrofolate + Nicotinamide adenine dinucleotide phosphate - reduced  (cytoplasm)
   Genes: ERR2221167.contigs.RAST.CDS.1392 and ERR2221167.contigs.RAST.CDS.1392

12. methylenetetrahydrofolate reductase NADPH2, EC 1.5.1.20
   5-Methyltetrahydrofolate + Nicotinamide adenine dinucleotide phosphate <-> 2 proton + 5,10-Methylenetetrahydrofolate + Nicotinamide adenine dinucleotide phosphate - reduced  (cytoplasm)
   Genes: ERR2221167.contigs.RAST.CDS.539

Genes: ERR2221167.contigs.RAST.CDS.333, ERR2221167.contigs.RAST.CDS.1686, ERR2221167.contigs.RAST.CDS.83, ERR2221167.contigs.RAST.CDS.1387, ERR2221167.contigs.RAST.CDS.1663, ERR2221167.contigs.RAST.CDS.31, ERR2221167.contigs.RAST.CDS.1718, ERR2221167.contigs.RAST.CDS.1631, ERR2221167.contigs.RAST.CDS.539, ERR2221167.contigs.RAST.CDS.1392

Subsystem: Folate metabolism